Organism: Rattus norvegicus
Category: Metabolic
Propagated by homology from PW025420

## Description
A triglyceride (TG, triacylglycerol, TAG, or triacylglyceride) is an ester derived from glycerol and three fatty acids. Triglycerides are the main constituents of body fat in humans and other animals, as well as vegetable fat. They are also present in the blood to enable the bidirectional transference of adipose fat and blood glucose from the liver, and are a major component of human skin oils. (Wikipedia) De novo biosynthesis of triglycerides is also known as the phosphatidic acid pathway, and it is mainly associated with the liver and adipose tissue. All membrane-localized enzymes are coloured dark green in the image. First, dihydroxyacetone phosphate (or glycerone phosphate) from glycolysis is used by the cytosolic enzyme glycerol-3-phosphate dehydrogenase [NAD(+)] to synthesize sn-glycerol 3-phosphate. Second, the mitochondrial outer membrane enzyme glycerol-3-phosphate acyltransferase esterifies an acyl-group to the sn-1 position of sn-glycerol 3-phosphate to form 1-acyl-sn-glycerol 3-phosphate (lysophosphatidic acid or LPA). The next three steps are localized to the endoplasmic reticulum membrane. The enzyme 1-acyl-sn-glycerol-3-phosphate acyltransferase converts LPA into phosphatidic acid (1,2-diacyl-sn-glycerol 3-phosphate) by esterifying an acyl-group to the sn-2 position of the glycerol backbone. Next, magnesium-dependent phosphatidate phosphatase catalyzes the conversion of phosphatidic acid into diacylglycerol. Last, the enzyme diacylglycerol O-acyltransferase synthesizes triacylglycerol from diacylglycerol and a fatty acyl-CoA.

## Reactions among these elements
1. Dihydroxyacetone phosphate + NADH => Glycerol 3-phosphate + NAD; catalyst: Glycerol-3-phosphate dehydrogenase [NAD(+)], cytoplasmic
2. γ-Linolenoyl-CoA + Glycerol 3-phosphate => Coenzyme A + LysoPA(18:3(6Z,9Z,12Z)/0:0); catalyst: Glycerol-3-phosphate acyltransferase (Gpat2)
3. LysoPA(18:3(6Z,9Z,12Z)/0:0) + Gondoyl-CoA => Coenzyme A + PA(18:3(6Z,9Z,12Z)/20:1(11Z)); catalyst: 1-Acyl-sn-glycerol-3-phosphate acyltransferase
4. PA(18:3(6Z,9Z,12Z)/20:1(11Z)) + Water => DG(18:3(6Z,9Z,12Z)/20:1(11Z)/0:0) + Phosphate; catalyst: Phosphatidate phosphatase
5. DG(18:3(6Z,9Z,12Z)/20:1(11Z)/0:0) + γ-Linolenoyl-CoA => TG(18:3(6Z,9Z,12Z)/20:1(11Z)/18:3(6Z,9Z,12Z)) + Coenzyme A; catalyst: Diacylglycerol O-acyltransferase

## Proteins
Glycerol-3-phosphate dehydrogenase [NAD(+)], cytoplasmic (Gpd1, Q5I0F4)

## Metabolites
Coenzyme A; DG(18:3(6Z,9Z,12Z)/20:1(11Z)/0:0); Dihydroxyacetone phosphate; Glycerol 3-phosphate; Gondoyl-CoA; Hydrogen Ion; LysoPA(18:3(6Z,9Z,12Z)/0:0); NAD; NADH; PA(18:3(6Z,9Z,12Z)/20:1(11Z)); Phosphate; TG(18:3(6Z,9Z,12Z)/20:1(11Z)/18:3(6Z,9Z,12Z)); Water; γ-Linolenoyl-CoA

Pathway: De Novo Triacylglycerol Biosynthesis TG(18:3(6Z,9Z,12Z)/20:1(11Z)/18:3(6Z,9Z,12Z)) (PW174894)